Peptide metabolism in Homo sapiens (part 1 of 2)
Subsystem of blankName (saracardoso/Metabolic_Models), a genome-scale metabolic model of Homo sapiens. It holds 242 reactions.

- 2 H2O + Alanyl-Arginyl-Cysteine => alanine + arginine + cysteine in the cytosol. Metabolism (Formation/Degradation) of AlaArgCys, no gene assigned. Closed in the default model.
- arginine + D-alanyl-D-alanine => H2O + Arginyl-Alanyl-Alanine in the cytosol. Metabolism (Formation/Degradation) of ArgAlaAla, no gene assigned. Closed in the default model.
- arginine + Glycyl-Glycine => H2O + Arginyl-Glycyl-Glycine in the cytosol. Metabolism (Formation/Degradation) of ArgGlyGly, no gene assigned. Closed in the default model.
- 2 H2O + Alanyl-Arginyl-Glycine => alanine + arginine + glycine in the cytosol. Metabolism (Formation/Degradation) of AlaArgGly, no gene assigned. Closed in the default model.
- 2 H2O + Alanyl-Asparaginyl-Leucine => alanine + asparagine + leucine in the cytosol. Metabolism (Formation/Degradation) of AlaAsnLeu, no gene assigned. Closed in the default model.
- 2 H2O + Alanyl-Glycyl-Lysine => alanine + glycine + lysine in the cytosol. Metabolism (Formation/Degradation) of AlaGlyLys, no gene assigned. Closed in the default model.
- 2 H2O + Alanyl-Histidyl-Alanine => 2 alanine + histidine in the cytosol. Metabolism (Formation/Degradation) of AlaHisAla, no gene assigned. Closed in the default model.
- 2 H2O + Alanyl-Lysine-Threonine => alanine + lysine + threonine in the cytosol. Metabolism (Formation/Degradation) of AlaLysThr, no gene assigned. Closed in the default model.
- 2 H2O + Arginyl-Alanine-Phenylalanine => alanine + arginine + phenylalanine in the cytosol. Metabolism (Formation/Degradation) of ArgAlaPhe, no gene assigned. Closed in the default model.
- 2 H2O + Arginyl-Alanyl-Threonine => alanine + arginine + threonine in the cytosol. Metabolism (Formation/Degradation) of ArgAlaThr, no gene assigned. Closed in the default model.
- H2O + Arginyl-Arginine => 2 arginine in the cytosol. Metabolism (Formation/Degradation) of ArgArg, no gene assigned. Closed in the default model.
- 2 H2O + Arginyl-Arginyl-Lysine => 2 arginine + lysine in the cytosol. Metabolism (Formation/Degradation) of ArgArgLys, no gene assigned. Closed in the default model.
- 2 H2O + Arginyl-Arginyl-Metheonine => 2 arginine + methionine in the cytosol. Metabolism (Formation/Degradation) of ArgArgMet, no gene assigned. Closed in the default model.
- 2 H2O + Arginyl-Cystinyl-Glycine => arginine + cysteine + glycine in the cytosol. Metabolism (Formation/Degradation) of ArgCysGly, no gene assigned. Closed in the default model.
- 2 H2O + Arginyl-Cystinyl-Serine => arginine + cysteine + serine in the cytosol. Metabolism (Formation/Degradation) of ArgCysSer, no gene assigned. Closed in the default model.
- 2 H2O + Arginyl-Glutamyl-Glutamate => arginine + 2 glutamate in the cytosol. Metabolism (Formation/Degradation) of ArgGluGlu, no gene assigned. Closed in the default model.
- 2 H2O + Arginyl-Glutamyl-Proline => arginine + glutamate + proline in the cytosol. Metabolism (Formation/Degradation) of ArgGluPro, no gene assigned. Closed in the default model.
- 2 H2O + Arginyl-Histidyl-Threonine => arginine + histidine + threonine in the cytosol. Metabolism (Formation/Degradation) of ArgHisThr, no gene assigned. Closed in the default model.
- 2 H2O + Arginyl-Leucyl-Phenylalanine => arginine + leucine + phenylalanine in the cytosol. Metabolism (Formation/Degradation) of ArgLeuPhe, no gene assigned. Closed in the default model.
- 2 H2O + Arginyl-Lysyl-Aspartate => arginine + aspartate + lysine in the cytosol. Metabolism (Formation/Degradation) of ArgLysAsp, no gene assigned. Closed in the default model.
- 2 H2O + Arginyl-Phenylalanine-Arginine => 2 arginine + phenylalanine in the cytosol. Metabolism (Formation/Degradation) of ArgPheArg, no gene assigned. Closed in the default model.
- 2 H2O + Arginyl-Prolyl-Methionine => arginine + methionine + proline in the cytosol. Metabolism (Formation/Degradation) of ArgProMet, no gene assigned. Closed in the default model.
- 2 H2O + Arginyl-Prolyl-Threonine => arginine + proline + threonine in the cytosol. Metabolism (Formation/Degradation) of ArgProThr, no gene assigned. Closed in the default model.
- 2 H2O + Arginyl-Seryl-Serine => arginine + 2 serine in the cytosol. Metabolism (Formation/Degradation) of ArgSerSer, no gene assigned. Closed in the default model.
- 2 H2O + Argtyrval => arginine + tyrosine + valine in the cytosol. Metabolism (Formation/Degradation) of ArgtyrVal, no gene assigned. Closed in the default model.
- 2 H2O + Arginyl-Valyl-Cysteine => arginine + cysteine + valine in the cytosol. Metabolism (Formation/Degradation) of ArgValCys, no gene assigned. Closed in the default model.
- 2 H2O + Arginyl-Valyl-Tryptophan => arginine + tryptophan + valine in the cytosol. Metabolism (Formation/Degradation) of ArgValTrp, no gene assigned. Closed in the default model.
- tryptophan + Glycylleucine => H2O + Tryptophanyl-Glycyl-Leucine in the cytosol. Metabolism (Formation/Degradation) of TrpGlyLeu, no gene assigned. Closed in the default model.
- tryptophan + Glycyl-Phenylalanine => H2O + Tryptophanyl-Glycyl-Phenylalanine in the cytosol. Metabolism (Formation/Degradation) of TrpGlyPhe, no gene assigned. Closed in the default model.
- tryptophan + L-Prolinylglycine => H+ + H2O + Tryptophanyl-Prolyl-Glycine in the cytosol. Metabolism (Formation/Degradation) of TrpProGly, no gene assigned. Closed in the default model.
- 2 H2O + Asparaginyl-Asparaginyl-Arginine => arginine + 2 asparagine in the cytosol. Metabolism (Formation/Degradation) of AsnAsnArg, no gene assigned. Closed in the default model.
- 2 H2O + Asparaginyl-Cysteinyl-Cysteine => asparagine + 2 cysteine in the cytosol. Metabolism (Formation/Degradation) of AsnCysCys, no gene assigned. Closed in the default model.
- 2 H2O + Asparaginyl-Methionyl-Proline => asparagine + methionine + proline in the cytosol. Metabolism (Formation/Degradation) of AsnMetPro, no gene assigned. Closed in the default model.
- 2 H2O + Asparaginyl-Phenylalanyl-Aspartate => asparagine + aspartate + phenylalanine in the cytosol. Metabolism (Formation/Degradation) of AsnPheAsp, no gene assigned. Closed in the default model.
- 2 H2O + Asparaginyl-Phenylalanyl-Cysteine => asparagine + cysteine + phenylalanine in the cytosol. Metabolism (Formation/Degradation) of AsnPheCys, no gene assigned. Closed in the default model.
- 2 H2O + Asparaginyl-Tyrosyl-Glycine => asparagine + glycine + tyrosine in the cytosol. Metabolism (Formation/Degradation) of AsntyrGly, no gene assigned. Closed in the default model.
- 2 H2O + Asparaginyl-Tyrosyl-Phenylalanine => asparagine + phenylalanine + tyrosine in the cytosol. Metabolism (Formation/Degradation) of AsntyrPhe, no gene assigned. Closed in the default model.
- 2 H2O + Asparaginyl-Tyrosyl-Threonine => asparagine + threonine + tyrosine in the cytosol. Metabolism (Formation/Degradation) of AsntyrThr, no gene assigned. Closed in the default model.
- 2 H2O + Asparaginyl-Alanyl-Arginine => alanine + arginine + aspartate in the cytosol. Metabolism (Formation/Degradation) of AspAlaArg, no gene assigned. Closed in the default model.
- 2 H2O + Aspartyl-Asparaginyl-Glutamate => asparagine + aspartate + glutamate in the cytosol. Metabolism (Formation/Degradation) of AspAsnGlu, no gene assigned. Closed in the default model.
- H2O + Aspartyl-Glutamate => aspartate + glutamate in the cytosol. Metabolism (Formation/Degradation) of AspGlu, no gene assigned. Closed in the default model.
- 2 H2O + Aspartyl-Glutamyl-Proline => aspartate + glutamate + proline in the cytosol. Metabolism (Formation/Degradation) of AspGluPro, no gene assigned. Closed in the default model.
- 2 H2O + Aspartyl-Glutamyl-Tryptophan => aspartate + glutamate + tryptophan in the cytosol. Metabolism (Formation/Degradation) of AspGluTrp, no gene assigned. Closed in the default model.
- 2 H2O + Aspartyl-Histidyl-Cysteine => aspartate + cysteine + histidine in the cytosol. Metabolism (Formation/Degradation) of AspHisCys, no gene assigned. Closed in the default model.
- 2 H2O + Aspartyl-Histidyl-Proline => aspartate + histidine + proline in the cytosol. Metabolism (Formation/Degradation) of AspHisPro, no gene assigned. Closed in the default model.
- 2 H2O + Aspartyl-Lysyl-Glutamate => aspartate + glutamate + lysine in the cytosol. Metabolism (Formation/Degradation) of AspLysGlu, no gene assigned. Closed in the default model.
- 2 H2O + Aspartyl-Lysyl-Histidine => aspartate + histidine + lysine in the cytosol. Metabolism (Formation/Degradation) of AspLysHis, no gene assigned. Closed in the default model.
- 2 H2O + Aspartyl-Methionyl-Aspartate => 2 aspartate + methionine in the cytosol. Metabolism (Formation/Degradation) of AspMetAsp, no gene assigned. Closed in the default model.
- 2 H2O + Aspartyl-Prolyl-Lysine => aspartate + lysine + proline in the cytosol. Metabolism (Formation/Degradation) of AspProLys, no gene assigned. Closed in the default model.
- 2 H2O + Aspartyl-Valyl-Asparagine => asparagine + aspartate + valine in the cytosol. Metabolism (Formation/Degradation) of AspValAsn, no gene assigned. Closed in the default model.
- 2 H2O + Cystyl-Asparaginyl-Methionine => asparagine + cysteine + methionine in the cytosol. Metabolism (Formation/Degradation) of CysAsnMet, no gene assigned. Closed in the default model.
- 2 H2O + Cystyl-Aspartyl-Phenylalanine => aspartate + cysteine + phenylalanine in the cytosol. Metabolism (Formation/Degradation) of CysAspPhe, no gene assigned. Closed in the default model.
- H2O + Cystyl-Cysteine => 2 cysteine in the cytosol. Metabolism (Formation/Degradation) of CysCys, no gene assigned. Closed in the default model.
- 2 H2O + Cystyl-Glutaminyl-Methionine => cysteine + glutamine + methionine in the cytosol. Metabolism (Formation/Degradation) of CysGlnMet, no gene assigned. Closed in the default model.
- 2 H2O + Cystyl-Glutamyl-Histidine => cysteine + glutamate + histidine in the cytosol. Metabolism (Formation/Degradation) of CysGluHis, no gene assigned. Closed in the default model.
- 2 H2O + Cystyl-Glutamyl-Tryptophan => cysteine + glutamate + tryptophan in the cytosol. Metabolism (Formation/Degradation) of CysGluTrp, no gene assigned. Closed in the default model.
- 2 H2O + Cystyl-Leucyl-Threonine => cysteine + leucine + threonine in the cytosol. Metabolism (Formation/Degradation) of CysLeuThr, no gene assigned. Closed in the default model.
- 2 H2O + Cystyl-Seryl-Methionine => cysteine + methionine + serine in the cytosol. Metabolism (Formation/Degradation) of CysSerMet, no gene assigned. Closed in the default model.
- 2 H2O + Cystyl-Tyrosyl-Asparagine => asparagine + cysteine + tyrosine in the cytosol. Metabolism (Formation/Degradation) of CystyrAsn, no gene assigned. Closed in the default model.
- 2 H2O + Glutaminyl-Asparaginyl-Glutamine => asparagine + 2 glutamine in the cytosol. Metabolism (Formation/Degradation) of GlnAsnGln, no gene assigned. Closed in the default model.
- 2 H2O + Glutaminyl-Histidyl-Histidine => glutamine + 2 histidine in the cytosol. Metabolism (Formation/Degradation) of GlnHisHis, no gene assigned. Closed in the default model.
- 2 H2O + Glutaminyl-Histidyl-Lysine => glutamine + histidine + lysine in the cytosol. Metabolism (Formation/Degradation) of GlnHisLys, no gene assigned. Closed in the default model.
- 2 H2O + Glutaminyl-Lysyl-Lysine => glutamine + 2 lysine in the cytosol. Metabolism (Formation/Degradation) of GlnLysLys, no gene assigned. Closed in the default model.
- 2 H2O + Glutaminyl-Lysyl-Tryptophan => glutamine + lysine + tryptophan in the cytosol. Metabolism (Formation/Degradation) of GlnLysTrp, no gene assigned. Closed in the default model.
- 2 H2O + Glutaminyl-Prolyl-Glutamate => glutamate + glutamine + proline in the cytosol. Metabolism (Formation/Degradation) of GlnProGlu, no gene assigned. Closed in the default model.
- 2 H2O + Glutaminyl-Tryptophanyl-Glutamate => glutamate + glutamine + tryptophan in the cytosol. Metabolism (Formation/Degradation) of GlnTrpGlu, no gene assigned. Closed in the default model.
- 2 H2O + Glutaminyl-Tyrosyl-Leucine => glutamine + leucine + tyrosine in the cytosol. Metabolism (Formation/Degradation) of GlntyrLeu, no gene assigned. Closed in the default model.
- 2 H2O + Glutaminyl-Arginyl-Leucine => arginine + glutamate + leucine in the cytosol. Metabolism (Formation/Degradation) of GluArgLeu, no gene assigned. Closed in the default model.
- 2 H2O + Glutaminyl-Asparaginyl-Leucine => asparagine + glutamate + leucine in the cytosol. Metabolism (Formation/Degradation) of GluAsnLeu, no gene assigned. Closed in the default model.
- H2O + Glutamyl-Glutamate => 2 glutamate in the cytosol. Metabolism (Formation/Degradation) of GluGlu, no gene assigned. Closed in the default model.
- 2 H2O + Glutamyl-Isoleucyl-Lysine => glutamate + isoleucine + lysine in the cytosol. Metabolism (Formation/Degradation) of GluIleLys, no gene assigned. Closed in the default model.
- H2O + Glutamyl-Leucine => glutamate + leucine in the cytosol. Metabolism (Formation/Degradation) of GluLeu, no gene assigned. Closed in the default model.
- H2O + Glutamyl-Methionine => glutamate + methionine in the cytosol. Metabolism (Formation/Degradation) of GluMet, no gene assigned. Closed in the default model.
- 2 H2O + Glutamyl-Methioninyl-Histidine => glutamate + histidine + methionine in the cytosol. Metabolism (Formation/Degradation) of GluMetHis, no gene assigned. Closed in the default model.
- H2O + Glutamyl-Threonine => glutamate + threonine in the cytosol. Metabolism (Formation/Degradation) of GluThr, no gene assigned. Closed in the default model.
- 2 H2O + Glutamyl-Threonyl-Lysine => glutamate + lysine + threonine in the cytosol. Metabolism (Formation/Degradation) of GluThrLys, no gene assigned. Closed in the default model.
- 2 H2O + Glutamyl-Tryptophanyl-Alanine => alanine + glutamate + tryptophan in the cytosol. Metabolism (Formation/Degradation) of GluTrpAla, no gene assigned. Closed in the default model.
- 2 H2O + Glycyl-Histidyl-Asparagine => asparagine + glycine + histidine in the cytosol. Metabolism (Formation/Degradation) of GlyHisAsn, no gene assigned. Closed in the default model.
- 2 H2O + Glycyl-Histidyl-Lysine => glycine + histidine + lysine in the cytosol. Metabolism (Formation/Degradation) of GlyHisLys, no gene assigned. Closed in the default model.
- 2 H2O + Glycyl-Lysyl-Cysteine => cysteine + glycine + lysine in the cytosol. Metabolism (Formation/Degradation) of GlyLysCys, no gene assigned. Closed in the default model.
- 2 H2O + Glycyl-Lysyl-Phenylalanine => glycine + lysine + phenylalanine in the cytosol. Metabolism (Formation/Degradation) of GlyLysPhe, no gene assigned. Closed in the default model.
- 2 H2O + Glycyl-Tyrosyl-Lysine => glycine + lysine + tyrosine in the cytosol. Metabolism (Formation/Degradation) of GlytyrLys, no gene assigned. Closed in the default model.
- 2 H2O + Glycyl-Valyl-Histidine => glycine + histidine + valine in the cytosol. Metabolism (Formation/Degradation) of GlyValHis, no gene assigned. Closed in the default model.
- 2 H2O + Histidyl-Arginyl-Cysteine => arginine + cysteine + histidine in the cytosol. Metabolism (Formation/Degradation) of HisArgCys, no gene assigned. Closed in the default model.
- 2 H2O + Histidyl-Arginyl-Serine => arginine + histidine + serine in the cytosol. Metabolism (Formation/Degradation) of HisArgSer, no gene assigned. Closed in the default model.
- H2O + Histidyl-Aspartate => aspartate + histidine in the cytosol. Metabolism (Formation/Degradation) of HisAsp, no gene assigned. Closed in the default model.
- 2 H2O + Histidyl-Cystyl-Cysteine => 2 cysteine + histidine in the cytosol. Metabolism (Formation/Degradation) of HisCysCys, no gene assigned. Closed in the default model.
- 2 H2O + Histidyl-Glutaminyl-Alanine => alanine + glutamine + histidine in the cytosol. Metabolism (Formation/Degradation) of HisGlnAla, no gene assigned. Closed in the default model.
- H2O + Histidyl-Glutamate => glutamate + histidine in the cytosol. Metabolism (Formation/Degradation) of HisGlu, no gene assigned. Closed in the default model.
- 2 H2O + Histidyl-Glutamyl-Glutamine => glutamate + glutamine + histidine in the cytosol. Metabolism (Formation/Degradation) of HisGluGln, no gene assigned. Closed in the default model.
- 2 H2O + Histidyl-Lysyl-Lysine => glycine + histidine + lysine in the cytosol. Metabolism (Formation/Degradation) of HisGlyLys, no gene assigned. Closed in the default model.
- 2 H2O + Histidyl-Histidyl-Lysine => 2 histidine + lysine in the cytosol. Metabolism (Formation/Degradation) of HisHisLys, no gene assigned. Closed in the default model.
- 2 H2O + Histidyl-Lysyl-Alanine => alanine + histidine + lysine in the cytosol. Metabolism (Formation/Degradation) of HisLysAla, no gene assigned. Closed in the default model.
- 2 H2O + Histidyl-Lysyl-Glutamate => glutamate + histidine + lysine in the cytosol. Metabolism (Formation/Degradation) of HisLysGlu, no gene assigned. Closed in the default model.
- 2 H2O + Histidyl-Lysyl-Isoleucine => histidine + isoleucine + lysine in the cytosol. Metabolism (Formation/Degradation) of HisLysIle, no gene assigned. Closed in the default model.
- 2 H2O + Histidyl-Lysyl-Threonine => histidine + lysine + threonine in the cytosol. Metabolism (Formation/Degradation) of HisLysThr, no gene assigned. Closed in the default model.
- 2 H2O + Histidyl-Lysyl-Valine => histidine + lysine + valine in the cytosol. Metabolism (Formation/Degradation) of HisLysVal, no gene assigned. Closed in the default model.
- H2O + Histidyl-Methionine => histidine + methionine in the cytosol. Metabolism (Formation/Degradation) of HisMet, no gene assigned. Closed in the default model.
- 2 H2O + Histidyl-Methionyl-Glutamine => glutamine + histidine + methionine in the cytosol. Metabolism (Formation/Degradation) of HisMetGln, no gene assigned. Closed in the default model.
- 2 H2O + Histidyl-Phenylalanyl-Arginine => arginine + histidine + phenylalanine in the cytosol. Metabolism (Formation/Degradation) of HisPheArg, no gene assigned. Closed in the default model.
- 2 H2O + Histidyl-Prolyl-Lysine => histidine + lysine + proline in the cytosol. Metabolism (Formation/Degradation) of HisProLys, no gene assigned. Closed in the default model.
- 2 H2O + Histidyl-Tryptophanyl-Histidine => 2 histidine + tryptophan in the cytosol. Metabolism (Formation/Degradation) of HisTrpHis, no gene assigned. Closed in the default model.
- 2 H2O + Isoleucyl-Arginyl-Isoleucine => arginine + 2 isoleucine in the cytosol. Metabolism (Formation/Degradation) of IleArgIle, no gene assigned. Closed in the default model.
- 2 H2O + Isoleucyl-Asparaginyl-Histidine => asparagine + histidine + isoleucine in the cytosol. Metabolism (Formation/Degradation) of IleAsnHis, no gene assigned. Closed in the default model.
- H2O + Isolecyl-Aspartate => aspartate + isoleucine in the cytosol. Metabolism (Formation/Degradation) of IleAsp, no gene assigned. Closed in the default model.
- 2 H2O + Isolecyl-Glutaminyl-Glutamate => glutamate + glutamine + isoleucine in the cytosol. Metabolism (Formation/Degradation) of IleGlnGlu, no gene assigned. Closed in the default model.
- 2 H2O + Isolecyl-Glycyl-Arginine => arginine + glycine + isoleucine in the cytosol. Metabolism (Formation/Degradation) of IleGlyArg, no gene assigned. Closed in the default model.
- 2 H2O + Isolecyl-Prolyl-Lysine => isoleucine + lysine + proline in the cytosol. Metabolism (Formation/Degradation) of IleProLys, no gene assigned. Closed in the default model.
- 2 H2O + Isolecyl-Seryl-Arginine => arginine + isoleucine + serine in the cytosol. Metabolism (Formation/Degradation) of IleSerArg, no gene assigned. Closed in the default model.
- 2 H2O + Isolecyl-Tryptophanyl-Tyrosine => isoleucine + tryptophan + tyrosine in the cytosol. Metabolism (Formation/Degradation) of IleTrptyr, no gene assigned. Closed in the default model.
- 2 H2O + Leucyl-Alanyl-Arginine => alanine + arginine + leucine in the cytosol. Metabolism (Formation/Degradation) of LeuAlaArg, no gene assigned. Closed in the default model.
- 2 H2O + Leucyl-Asparaginyl-Aspartate => asparagine + aspartate + leucine in the cytosol. Metabolism (Formation/Degradation) of LeuAsnAsp, no gene assigned. Closed in the default model.
- 2 H2O + Leucyl-Aspartyl-Lysine => aspartate + leucine + lysine in the cytosol. Metabolism (Formation/Degradation) of LeuAspLys, no gene assigned. Closed in the default model.
- 2 H2O + Leucyl-Leucyl-Tryptophan => 2 leucine + tryptophan in the cytosol. Metabolism (Formation/Degradation) of LeuLeuTrp, no gene assigned. Closed in the default model.
- H2O + Leucyl-Proline => leucine + proline in the cytosol. Metabolism (Formation/Degradation) of LeuPro, no gene assigned. Closed in the default model.
- 2 H2O + Leucyl-Prolyl-Arginine => arginine + leucine + proline in the cytosol. Metabolism (Formation/Degradation) of LeuProArg, no gene assigned. Closed in the default model.
- 2 H2O + Leucyl-Seryl-Tryptophan => leucine + serine + tryptophan in the cytosol. Metabolism (Formation/Degradation) of LeuSerTrp, no gene assigned. Closed in the default model.
- H2O + Leucyl-Tryptophan => leucine + tryptophan in the cytosol. Metabolism (Formation/Degradation) of LeuTrp, no gene assigned. Closed in the default model.
- 2 H2O + Leucyl-Tryptophanyl-Arginine => arginine + leucine + tryptophan in the cytosol. Metabolism (Formation/Degradation) of LeuTrpArg, no gene assigned. Closed in the default model.
- 2 H2O + Leucyl-Tyrosyl-Tyrosine => leucine + 2 tyrosine in the cytosol. Metabolism (Formation/Degradation) of Leutyrtyr, no gene assigned. Closed in the default model.
- H2O + Leucyl-Valine => leucine + valine in the cytosol. Metabolism (Formation/Degradation) of LeuVal, no gene assigned. Closed in the default model.
- H+ + 2 H2O + Lysyl-Arginyl-Leucine => arginine + leucine + lysine in the cytosol. Metabolism (Formation/Degradation) of LysArgLeu, no gene assigned. Closed in the default model.